Propanoate metabolism in Escherichia coli MP021561 2
Subsystem of AGORA2 Escherichia coli MP021561 2, a genome-scale metabolic model of Escherichia coli MP021561 2, version 2.01. It holds 16 reactions and 31 genes.

reaction | equation | compartment | EC | gene rule | PMID
2HBO: 2-Hydroxybutyrate:NAD+ Oxidoreductase | 2-Hydroxybutyrate + NAD+ <-> 2-Oxobutanoate + H+ + NADH | cytosol | 1.1.1.27 | ECMP0215612_RS21960 | -
OBTFL: 2-Oxobutanoate formate lyase | 2-Oxobutanoate + CoA -> Formate + Propanoyl-CoA | cytosol | 2.3.1.54 | (ECMP0215612_RS23870 or ECMP0215612_RS19335 or ECMP0215612_RS06735) or ECMP0215612_RS19335 | -
MCITS: 2-Methylcitrate Synthase | H2O + Oxaloacetate + Propanoyl-CoA -> 2-methylcitrate(3-) + CoA + H+ | cytosol | 2.3.3.5 | (ECMP0215612_RS04085 or WP_001752168.1) or ECMP0215612_RS00025 | -
MCITD: 2-methylcitrate dehydratase | 2-methylcitrate(3-) -> (Z)-but-2-ene-1,2,3-tricarboxylate + H2O | cytosol | 4.2.1.79 | ECMP0215612_RS04090 or WP_001752169.1 | -
MICITD: 2-methylisocitrate dehydratase | (Z)-but-2-ene-1,2,3-tricarboxylate + H2O -> (2S,3R)-3-hydroxybutane-1,2,3-tricarboxylate | cytosol | 4.2.1.99 | - | -
MCITL2: methylisocitrate lyase | (2S,3R)-3-hydroxybutane-1,2,3-tricarboxylate <-> Pyruvate + Succinate | cytosol | 4.1.3.30 | WP_000052206.1 or ECMP0215612_RS04080 | -
MALCOAPYRCT: Malonyl CoA pyruvate carboxytransferase | Malonyl-CoA + Pyruvate <-> Acetyl-CoA + Oxaloacetate | cytosol | - | WP_001751964.1 or ECMP0215612_RS01245 | -
ACRYLCOAT: Acetate--acrylate CoA-transferase | Acetyl-CoA + acrylate <-> Acetate + acryloyl-CoA(4-) | cytosol | - | WP_024198043.1 | -
PYRCT: S 2 Methyl 3 oxopropanoyl CoA pyruvate carboxyltransferase | (S)-methylmalonyl-CoA(5-) + Pyruvate <-> Oxaloacetate + Propanoyl-CoA | cytosol | - | ECMP0215612_RS01245 or WP_001751964.1 | -
PTA2: Phosphate acetyltransferase | phosphate + Propanoyl-CoA -> CoA + Propanoyl phosphate | cytosol | 2.3.1.8 | WP_001752888.1 or ECMP0215612_RS14785 or WP_001752856.1 | -
PPAKr: Propionate kinase | ADP + Propanoyl phosphate <-> ATP + Propionate | cytosol | 2.7.2.1 | (WP_000095707.1 or ECMP0215612_RS14780 or ECMP0215612_RS19340) or (ECMP0215612_RS19340 or WP_001295545.1) or (ECMP0215612_RS19340 or WP_001295545.1) | -
ACCOAL: Acetate Coenzyme A Ligase (ADP-Forming) | ATP + CoA + Propionate -> ADP + phosphate + Propanoyl-CoA | cytosol | 6.2.1.13 | (ECMP0215612_RS00325 or WP_000078209.1) and (WP_001752170.1 or ECMP0215612_RS04095) | -
ACS2: Acetyl Coenzyme A Synthase (Propionate) | ATP + CoA + Propionate -> AMP + Propanoyl-CoA + Diphosphate | cytosol | 6.2.1.17 | WP_001752170.1 or ECMP0215612_RS04095 | -
3HPPD: 3-Hydroxypropionate Dehydrogenase | 3-hydroxypropionate + NAD+ <-> H+ + 3-oxopropanoate + NADH | cytosol | 1.1.1.59 | ECMP0215612_RS10540 | -
MMSAD5: 3-Oxopropanoate:NADP+ oxidoreductase (decarboxylating, CoA-acetylating) | CoA + 3-oxopropanoate + NADP+ <-> H+ + Malonyl-CoA + NADPH | cytosol | - | WP_001289166.1 or WP_000799956.1 or ECMP0215612_RS20980 | -
AACOAT: Acetoacetyl Coenzyme A:Acetate Coa-Transferase | Acetoacetate + ATP + CoA -> Acetoacetyl-CoA + AMP + Diphosphate | cytosol | 6.2.1.16 | unknown gene and (WP_001295492.1 or ECMP0215612_RS11740) | -